# Citrate cycle (TCA cycle) - Anaplasma phagocytophilum JM
KEGG pathway apha00020
Organism: Anaplasma phagocytophilum JM (Prokaryotes > Bacteria > Alphaproteobacteria > Anaplasma)
Derived from the reference map by orthology, which does not show that the pathway is active here.
Class: Metabolism > Carbohydrate metabolism

The citrate cycle (TCA cycle, Krebs cycle) is an important aerobic pathway for the final steps of the oxidation of carbohydrates and fatty acids. The cycle starts with acetyl-CoA, the activated form of acetate, derived from glycolysis and pyruvate oxidation for carbohydrates and from beta oxidation of fatty acids. The two-carbon acetyl group in acetyl-CoA is transferred to the four-carbon compound of oxaloacetate to form the six-carbon compound of citrate. In a series of reactions two carbons in citrate are oxidized to CO2 and the reaction pathway supplies NADH for use in the oxidative phosphorylation and other metabolic processes. The pathway also supplies important precursor metabolites including 2-oxoglutarate. At the end of the cycle the remaining four-carbon part is transformed back to oxaloacetate. According to the genome sequence data, many organisms seem to lack genes for the full cycle, but contain genes for specific segments.

Citrate cycle, second carbon oxidation, 2-oxoglutarate => oxaloacetate (module M00011, complete in this genome)
1) 2-Oxoglutarate + Enzyme N6-(lipoyl)lysine => [Dihydrolipoyllysine-residue succinyltransferase] S-succinyldihydrolipoyllysine. 2-Oxoglutarate + Thiamin diphosphate <=> 3-Carboxy-1-hydroxypropyl-ThPP + CO2 (R00621, EC 1.2.4.2). Catalysed by 2-oxoglutarate dehydrogenase E1 component: sucA (WSQ_03985). Then: 3-Carboxy-1-hydroxypropyl-ThPP + Enzyme N6-(lipoyl)lysine <=> [Dihydrolipoyllysine-residue succinyltransferase] S-succinyldihydrolipoyllysine + Thiamin diphosphate (R03316, EC 1.2.4.2). Catalysed by 2-oxoglutarate dehydrogenase E1 component: sucA. Alternatively: 2-Oxoglutarate + Enzyme N6-(lipoyl)lysine <=> [Dihydrolipoyllysine-residue succinyltransferase] S-succinyldihydrolipoyllysine + CO2 (R01700, EC 1.2.4.2). Catalysed by 2-oxoglutarate dehydrogenase E1 component: sucA.
2) [Dihydrolipoyllysine-residue succinyltransferase] S-succinyldihydrolipoyllysine <=> Succinyl-CoA + Enzyme N6-(dihydrolipoyl)lysine. Succinyl-CoA + Enzyme N6-(dihydrolipoyl)lysine <=> CoA + [Dihydrolipoyllysine-residue succinyltransferase] S-succinyldihydrolipoyllysine (R02570, EC 2.3.1.61). Catalysed by 2-oxoglutarate dehydrogenase E2 component (dihydrolipoamide succinyltransferase): WSQ_05585.
3) Enzyme N6-(dihydrolipoyl)lysine <=> Enzyme N6-(lipoyl)lysine. Enzyme N6-(dihydrolipoyl)lysine + NAD+ <=> Enzyme N6-(lipoyl)lysine + NADH + H+ (R07618, EC 1.8.1.4). Catalysed by dihydrolipoyl dehydrogenase: WSQ_00310, WSQ_01910.
4) Succinyl-CoA <=> Succinate. ATP + Succinate + CoA <=> ADP + Orthophosphate + Succinyl-CoA (R00405, EC 6.2.1.5). Catalysed by succinyl-CoA synthetase alpha subunit: WSQ_04865; succinyl-CoA synthetase beta subunit: sucC (WSQ_04860).
5) Succinate <=> Fumarate. Quinone + Succinate <=> Hydroquinone + Fumarate (R02164, EC 1.3.5.1). Catalysed by succinate dehydrogenase iron-sulfur subunit: sdhB (WSQ_00775), sdhB (WSQ_00790); succinate dehydrogenase cytochrome b subunit: WSQ_04610; succinate dehydrogenase membrane anchor subunit: WSQ_04605.
6) Fumarate <=> (S)-Malate. (S)-Malate <=> Fumarate + H2O (R01082, EC 4.2.1.2). Catalysed by fumarate hydratase, class II: fumC (WSQ_01180).
7) (S)-Malate <=> Oxaloacetate. (S)-Malate + NAD+ <=> Oxaloacetate + NADH + H+ (R00342, EC 1.1.1.37). Catalysed by malate dehydrogenase: WSQ_02985.

Citrate cycle, first carbon oxidation, oxaloacetate => 2-oxoglutarate (module M00010, complete in this genome)
1) Oxaloacetate + Acetyl-CoA <=> Citrate. Citrate + CoA <=> Acetyl-CoA + H2O + Oxaloacetate (R00351, EC 2.3.3.1). Catalysed by citrate synthase: gltA (WSQ_05750).
2) Citrate <=> Isocitrate. Citrate <=> cis-Aconitate + H2O (R01325, EC 4.2.1.3). Catalysed by aconitate hydratase A / 2-methylisocitrate dehydratase: acnA (WSQ_05185). Then: Isocitrate <=> cis-Aconitate + H2O (R01900, EC 4.2.1.3). Catalysed by aconitate hydratase A / 2-methylisocitrate dehydratase: acnA. Alternatively: Citrate <=> Isocitrate (R01324, EC 4.2.1.3). Catalysed by aconitate hydratase A / 2-methylisocitrate dehydratase: acnA.
3) Isocitrate => 2-Oxoglutarate. Isocitrate + NADP+ <=> Oxalosuccinate + NADPH + H+ (R01899, EC 1.1.1.42). Catalysed by isocitrate dehydrogenase: WSQ_05440. Then: Oxalosuccinate <=> 2-Oxoglutarate + CO2 (R00268, EC 1.1.1.42). Catalysed by isocitrate dehydrogenase: WSQ_05440. Alternatively: Isocitrate + NADP+ <=> 2-Oxoglutarate + CO2 + NADPH + H+ (R00267, EC 1.1.1.42). Catalysed by isocitrate dehydrogenase: WSQ_05440.

Pyruvate oxidation, pyruvate => acetyl-CoA (module M00307, complete in this genome)
1) Pyruvate + Thiamin diphosphate => 2-(alpha-Hydroxyethyl)thiamine diphosphate. Pyruvate + Thiamin diphosphate <=> 2-(alpha-Hydroxyethyl)thiamine diphosphate + CO2 (R00014, EC 1.2.4.1). Catalysed by pyruvate dehydrogenase E1 component subunit alpha: WSQ_00405; pyruvate dehydrogenase E1 component subunit beta: WSQ_06115.
2) 2-(alpha-Hydroxyethyl)thiamine diphosphate + Enzyme N6-(lipoyl)lysine <=> [Dihydrolipoyllysine-residue acetyltransferase] S-acetyldihydrolipoyllysine + Thiamin diphosphate (R03270, EC 1.2.4.1). Catalysed by pyruvate dehydrogenase E1 component subunit alpha: WSQ_00405; pyruvate dehydrogenase E1 component subunit beta: WSQ_06115.
3) [Dihydrolipoyllysine-residue acetyltransferase] S-acetyldihydrolipoyllysine <=> Acetyl-CoA + Enzyme N6-(dihydrolipoyl)lysine. Acetyl-CoA + Enzyme N6-(dihydrolipoyl)lysine <=> CoA + [Dihydrolipoyllysine-residue acetyltransferase] S-acetyldihydrolipoyllysine (R02569, EC 2.3.1.12). Catalysed by pyruvate dehydrogenase E2 component (dihydrolipoyllysine-residue acetyltransferase): WSQ_05875.
  Alternative to steps 1-3: Pyruvate => Acetyl-CoA. Pyruvate + CoA + NAD+ <=> Acetyl-CoA + CO2 + NADH + H+ (R00209, EC 1.2.1.104). Catalysed by pyruvate dehydrogenase E1 component subunit alpha: WSQ_00405; pyruvate dehydrogenase E1 component subunit beta: WSQ_06115; dihydrolipoyl dehydrogenase: WSQ_00310, WSQ_01910; pyruvate dehydrogenase E2 component (dihydrolipoyllysine-residue acetyltransferase): WSQ_05875.
4) Enzyme N6-(dihydrolipoyl)lysine <=> Enzyme N6-(lipoyl)lysine. Reaction R07618 (WSQ_00310, WSQ_01910), as in step 3 of module M00011.

Modules complete in this genome
  Citrate cycle, first carbon oxidation, oxaloacetate => 2-oxoglutarate (M00010)
  Citrate cycle, second carbon oxidation, 2-oxoglutarate => oxaloacetate (M00011)
  Pyruvate oxidation, pyruvate => acetyl-CoA (M00307)
